Generic genome-scale metabolic model of Homo sapiens (jyryu3161/troppo): Beta oxidation of unsaturated fatty acids (n-7) (mitochondrial)
Organism: Homo sapiens
17 reactions and 14 genes.

- (13Z)-eicosenoyl-CoA + FAD -> FADH2 + trans,cis-2,13-eicosadienoyl-CoA in the mitochondria. Medium-Chain Acyl Coenzyme A Dehydrogenase (EC 1.3.8.7, 1.3.8.8, 1.3.8.9, 1.3.99.-), encoded by ACADVL or ACADL or ACADM or ACAD9.
- H2O + trans,cis-2,13-eicosadienoyl-CoA -> 3(S)-hydroxy-13-cis-eicosenoyl-CoA in the mitochondria. Enoyl Coenzyme A Hydratase (EC 4.2.1.17), encoded by HADHA and EHHADH and ECHS1.
- 3(S)-hydroxy-13-cis-eicosenoyl-CoA + NAD+ -> 3-oxo-13-cis-eicosenoyl-CoA + H+ + NADH in the mitochondria. 3-Hydroxyacyl Coenzyme A Dehydrogenase (EC 1.1.1.35, 1.1.1.211), encoded by HSD17B10 and HADHA and HADH.
- 3-oxo-13-cis-eicosenoyl-CoA + CoA -> acetyl-CoA + cis-vaccenoyl-CoA in the mitochondria. Acetyl Coenzyme A C-Acyltransferase (EC 2.3.1.16, 1.1.1.211), encoded by HADHA and HADHB and ACAA2.
- cis-vaccenoyl-CoA + FAD -> FADH2 + trans,cis-octadeca-2,11-dienoyl-CoA in the mitochondria. Medium-Chain Acyl Coenzyme A Dehydrogenase (EC 1.3.8.7, 1.3.8.8, 1.3.8.9, 1.3.99.-), encoded by ACADVL or ACADL or ACADM or ACAD9.
- H2O + trans,cis-octadeca-2,11-dienoyl-CoA -> (S)-3-hydroxy-11-cis-octadecenoyl-CoA in the mitochondria. Enoyl Coenzyme A Hydratase (EC 4.2.1.17), encoded by HADHA and EHHADH and ECHS1.
- (S)-3-hydroxy-11-cis-octadecenoyl-CoA + NAD+ -> 3-oxo-11-cis-octadecenoyl-CoA + H+ + NADH in the mitochondria. 3-Hydroxyacyl Coenzyme A Dehydrogenase (EC 1.1.1.35, 1.1.1.211), encoded by HSD17B10 and HADHA and HADH.
- 3-oxo-11-cis-octadecenoyl-CoA + CoA -> acetyl-CoA + palmitoleoyl-CoA in the mitochondria. Acetyl Coenzyme A C-Acyltransferase (EC 2.3.1.16, 1.1.1.211), encoded by HADHA and HADHB and ACAA2.
- FAD + palmitoleoyl-CoA -> FADH2 + trans,cis-hexadeca-2,9-dienoyl-CoA in the mitochondria. HMR_3250 (EC 1.3.8.7, 1.3.8.8, 1.3.8.9, 1.3.99.-), encoded by ACADVL or ACADL or ACADM or ACAD9. PMID 1047780, 8973539, 11135616.
- H2O + trans,cis-hexadeca-2,9-dienoyl-CoA -> (S)-3-hydroxypalmitoleoyl-CoA in the mitochondria. HMR_3252 (EC 4.2.1.17), encoded by HADHA and EHHADH and ECHS1. PMID 9920399, 10407780, 9568246, 7923814.
- (S)-3-hydroxypalmitoleoyl-CoA + NAD+ -> 3-oxopalmitoleoyl-CoA + H+ + NADH in the mitochondria. HMR_3254 (EC 1.1.1.35, 1.1.1.211), encoded by HSD17B10 and HADHA and HADH. PMID 7923814, 8319713, 11427448, 9920399.
- 3-oxopalmitoleoyl-CoA + CoA -> (7Z)-tetradecenoyl-CoA + acetyl-CoA in the mitochondria. HMR_3256 (EC 2.3.1.16, 1.1.1.211), encoded by HADHA and HADHB and ACAA2. PMID 7923814, 9920399, 9568246.
- (7Z)-tetradecenoyl-CoA + FAD -> FADH2 + trans,cis-myristo-2,7-dienoyl-CoA in the mitochondria. HMR_3258 (EC 1.3.8.7, 1.3.8.8, 1.3.8.9, 1.3.99.-), encoded by ACADVL or ACADL or ACADM or ACAD9. PMID 1047780, 8973539, 11135616.
- H2O + trans,cis-myristo-2,7-dienoyl-CoA -> cis-(3S)-hydroxytetradec-7-enoyl-CoA in the mitochondria. HMR_3260 (EC 4.2.1.17), encoded by HADHA and EHHADH and ECHS1. PMID 9568246, 7923814, 9920399, 10407780.
- cis-(3S)-hydroxytetradec-7-enoyl-CoA + NAD+ -> 3-oxomyrist-7-enoyl-CoA + H+ + NADH in the mitochondria. HMR_3262 (EC 1.1.1.35, 1.1.1.211), encoded by HSD17B10 and HADHA and HADH. PMID 8319713, 11427448, 9920399, 7923814.
- 3-oxomyrist-7-enoyl-CoA + CoA -> (5Z)-dodecenoyl-CoA + acetyl-CoA in the mitochondria. HMR_3264 (EC 2.3.1.16, 1.1.1.211), encoded by HADHA and HADHB and ACAA2. PMID 9920399, 9568246, 7923814.
- (2E)-dodecenoyl-CoA <-> (5Z)-dodecenoyl-CoA in the mitochondria. HMR_3272 (EC 5.3.3.8, 5.3.3.-), encoded by ECH1 or ECI1 or ECI2. PMID 8486162.